2702.475 (emmamglass/bacterialvaginosis_interactions): Streptomycin biosynthesis
Organism: Gardnerella vaginalis
3 reactions and 3 genes.
The model file names no subsystems; reactions are grouped by the subsystem or pathway that their identifiers have in BiGG, VMH, KEGG or MetaCyc, so a group may be only a fragment of its pathway.
Gene identifiers with a prefix, such as gva:HMPREF0424_1276, appear to be sequence matches in KEGG and can belong to other species.

- 6-O-phosphonato-alpha-D-glucopyranose => Inositol 3-phosphate in the cytosol. 1D-myo-inositol-3-phosphate lyase (isomerizing) (EC 5.5.1.4), encoded by gva:HMPREF0424_1276.
- H2O + Inositol 3-phosphate => Phosphate + L-Inositol in the cytosol. Myo-Inositol-1(Or 4)-Monophosphatase (EC 3.1.3.25), encoded by gva:HMPREF0424_0896.
- dTDPglucose => dTDP-4-oxo-6-deoxy-D-glucose + H2O in the cytosol. Dtdp-Glucose 4,6-Dehydratase (EC 4.2.1.46), encoded by gva:HMPREF0424_1177.

Genes: gva:HMPREF0424_1276, gva:HMPREF0424_0896, gva:HMPREF0424_1177